One subsystem of AGORA2 Clostridium sp ATCC BAA 442, a genome-scale metabolic model of Clostridium sp ATCC BAA 442, version 2.01: 14 reactions and 17 genes.

1. acetylornithine transaminase, EC 2.6.1.11
   N(2)-acetyl-L-ornithine + 2-Oxoglutarate <=> 2-acetamido-5-oxopentanoate + L-glutamate  (cytosol)
   Genes: HMPREF0239_RS01695
   MetaNetX MNXR30610

2. glutamate 5-kinase, EC 2.7.2.11
   ATP + L-glutamate => ADP + L-Glutamate 5-phosphate  (cytosol)
   Genes: HMPREF0239_RS21060
   MetaNetX MNXR32778

3. Glutamate-5-semialdehyde dehydrogenase, reversible, EC 1.2.1.41
   L-Glutamate 5-phosphate + H+ + NADPH <=> L-Glutamate 5-semialdehyde + NADP+ + phosphate  (cytosol)
   Genes: HMPREF0239_RS21055
   MetaNetX MNXR2454

4. ornithine transacetylase, EC 2.3.1.35
   N(2)-acetyl-L-ornithine + L-glutamate <=> N-acetyl-L-glutamate(2-) + Ornithine  (cytosol)
   Genes: HMPREF0239_RS01685
   MetaNetX MNXR32051

5. acetylglutamate kinase, EC 2.7.2.8
   N-acetyl-L-glutamate(2-) + ATP => N-acetyl-L-gamma-glutamyl phosphate(3-) + ADP  (cytosol)
   Genes: HMPREF0239_RS01690
   MetaNetX MNXR382

6. agmatinase, EC 3.5.3.11
   agmatinium(2+) + H2O => Putrescine + Urea  (cytosol)
   Genes: HMPREF0239_RS08765
   MetaNetX MNXR558

7. Carbamate kinase
   ATP + CO2 + Ammonium => ADP + Carbamoyl phosphate + 2 H+  (cytosol)
   Genes: HMPREF0239_RS20590

8. L-Erythro-4-Hydroxyglutamate:2-Oxoglutarate Aminotransferase, EC 2.6.1.1
   2-Oxoglutarate + erythro-4-hydroxy-L-glutamate(1-) => 4-hydroxy-2-oxoglutarate(2-) + L-glutamate  (cytosol)
   Genes: HMPREF0239_RS15655 or HMPREF0239_RS04480 or HMPREF0239_RS05030 or HMPREF0239_RS21385
   MetaNetX MNXR33771

9. 2-dehydro-3-deoxy-phosphogluconate aldolase, EC 4.1.2.14
   4-hydroxy-2-oxoglutarate(2-) <=> glyoxylate + Pyruvate  (cytosol)
   Genes: (HMPREF0239_RS19120 or HMPREF0239_RS16775) and (HMPREF0239_RS19120 or HMPREF0239_RS16775)
   MetaNetX MNXR1487

10. methylthioadenosine nucleosidase, EC 3.2.2.16
   5-Methylthioadenosine + H2O => 5-Methylthio-D-ribose + Adenine  (cytosol)
   Genes: HMPREF0239_RS06315 and HMPREF0239_RS06315
   MetaNetX MNXR3638

11. 5-Methylthioribose-1-Phosphate Isomerase, EC 5.3.1.23
   5-Methylthio-5-deoxy-D-ribose 1-phosphate <=> 5-Methylthio-5-deoxy-D-ribulose 1-phosphate  (cytosol)
   Genes: HMPREF0239_RS16545
   Rhea 19992; KEGG R04420; MetaNetX MNXR101759

12. N-Carbamoylputrescine amidase, EC 3.5.1.53
   H2O + 2 H+ + N-Carbamoylputrescine => CO2 + Ammonium + Putrescine  (cytosol)
   Genes: HMPREF0239_RS15985
   MetaNetX MNXR82011

13. L-ProlineNADP+ 5-oxidoreductase, EC 1.5.1.2
   NADP+ + L-proline <=> 1-Pyrroline-5-carboxylate + 2 H+ + NADPH  (cytosol)
   Genes: HMPREF0239_RS07790
   MetaNetX MNXR7299

14. L-ProlineNAD+ 5-Oxidoreductase, EC 1.5.1.2, 1.5.99.8
   NAD+ + L-proline => 1-Pyrroline-5-carboxylate + 2 H+ + NADH  (cytosol)
   Genes: HMPREF0239_RS07790
   Rhea 14108; KEGG R01248; MetaNetX MNXR102303

Subsystem: Arginine and proline metabolism